Phenylobacterium-zucineum (paromita98/RECONSTRUCTION-OF-GENOME-SCALE-METABOLIC-MODEL): ketolysis
Organism: Phenylobacterium zucineum
3 reactions and 10 genes.

1. Acetyl-CoA:acetyl-CoA C-acetyltransferase (rxn00178_c0), EC 2.3.1.9
   2 Acetyl-CoA ⇌ CoA + Acetoacetyl-CoA  (cytosol)
   Genes: NC_011144_1_1249111_1247864 or NC_011144_1_2245783_2244569 or NC_011144_1_2677146_2675965 or NC_011144_1_2871891_2870728 or NC_011144_1_3651534_3652730 or NC_011144_1_438655_439815 or NC_011144_1_840349_839177
   KEGG R00238; MetaNetX MNXR95194

2. butanoyl-CoA:acetyl-CoA C-butanoyltransferase (rxn00874_c0), EC 2.3.1.9, 2.3.1.16
   Acetyl-CoA + Butyryl-CoA ⇌ CoA + 3-Oxohexanoyl-CoA  (cytosol)
   Genes: NC_011144_1_3651537_3652730 or NC_011144_1_438649_439815
   KEGG R01177; MetaNetX MNXR95196

3. (R)-3-Hydroxybutanoate:NAD+ oxidoreductase (rxn00992_c0), EC 1.1.1.30
   NAD + (R)-3-Hydroxybutanoate ⇌ H+ + NADH + Acetoacetate  (cytosol)
   Genes: NC_011144_1_595361_596119
   KEGG R01361; MetaNetX MNXR96232